Pyrimidine catabolism in Enterococcus faecium EnGen0305
Subsystem of AGORA2 Enterococcus faecium EnGen0305, a genome-scale metabolic model of Enterococcus faecium EnGen0305, version 2.01. It holds 13 reactions and 16 genes.

- 2-Deoxy-5-hydroxymethylcytidine-5-diphosphate + ATP <=> 2-Deoxy-5-hydroxymethylcytidine-5-triphosphate + ADP in the cytosol. ATP:2-deoxy-5-hydroxymethylcytidine-5-diphosphate phosphotransferase, encoded by WP_002317955.1.
- dCMP + H2O + H+ => dUMP + Ammonium in the cytosol. dCMP deaminase irreversible, encoded by UK3_RS06805.
- dCTP + 2 H2O => dUMP + Ammonium + Diphosphate in the cytosol. dCTP aminohydrolase (dUMP-forming), encoded by UK3_RS04780 or WP_002298572.1. MetaNetX MNXR93919.
- Deoxycytidine + H2O + H+ => Deoxyuridine + Ammonium in the cytosol. Deoxycytidine Deaminase (EC 3.5.4.5), encoded by (UK3_RS04780 or WP_002298572.1) or UK3_RS14465. Rhea 13436; KEGG R02485; MetaNetX MNXR97207.
- (S)-dihydroorotate + NAD+ => H+ + NADH + Orotate in the cytosol. NAD dependent dihydoorotic acid dehydrogenase, encoded by 1158641.3.633_11.peg or 1158641.3.634_10.peg.
- 5,6-dihydrouracil + H2O => N-carbamoyl-beta-alaninate + H+ in the cytosol. Dihydropyrimidinase (5, 6-Dihydrouracil) (EC 3.5.2.2), encoded by UK3_RS14115. Rhea 16124; KEGG R02269; MetaNetX MNXR97432.
- dUTP + H2O => dUMP + H+ + Diphosphate in the cytosol. DUTP Diphosphatase (EC 3.6.1.-, 3.6.1.23, 3.6.1.9), encoded by UK3_RS13130 or (UK3_RS13405 or WP_002298973.1 or UK3_RS06770 or WP_000242080.1). Rhea 10251; KEGG R02100; MetaNetX MNXR97822.
- 5,6-dihydrouracil + NAD+ => H+ + NADH + uracil in the cytosol. 5, 6-Dihydrouracil:NAD+ Oxidoreductase (EC 1.3.1.1), encoded by UK3_RS05115. MetaNetX MNXR5810.
- phosphate + Uridine <=> alpha-D-Ribose 1-phosphate + uracil in the cytosol. Pyrimidine-Nucleoside Phosphorylase (Uracil) (EC 2.4.2.2, 2.4.2.3), encoded by WP_002298573.1 or UK3_RS04790. Rhea 24391; KEGG R01876; MetaNetX MNXR103377.
- cytosine + alpha-D-Ribose 1-phosphate <=> Cytidine + phosphate in the cytosol. pyrimidine nucleoside phosphorylase cytosine (EC 2.4.2.2), encoded by WP_002298573.1 or UK3_RS04790. MetaNetX MNXR4547.
- Cytidine + H2O + H+ => Ammonium + Uridine in the cytosol. Cytidine Deaminase (EC 3.5.4.5), encoded by (UK3_RS04780 or WP_002298572.1) or UK3_RS14465. Rhea 16072; KEGG R01878; MetaNetX MNXR97039.
- H+ + NADH + Thymine => 5,6-dihydrothymine + NAD+ in the cytosol. 5, 6-Dihydrothymine:NAD+ Oxidoreductase (EC 1.3.1.1), encoded by UK3_RS05115. KEGG R01414; MetaNetX MNXR105323.
- 5,6-dihydrothymine + H2O => 3-Ureidoisobutyrate + H+ in the cytosol. Dihydropyrimidinase (Dihydrothymine) (EC 3.5.2.2), encoded by UK3_RS14115. MetaNetX MNXR97433.

Genes: WP_002317955.1, UK3_RS04780, WP_002298572.1, UK3_RS14465, UK3_RS06805, 1158641.3.633_11.peg, 1158641.3.634_10.peg, UK3_RS14115, UK3_RS13130, UK3_RS13405, WP_002298973.1, UK3_RS06770, WP_000242080.1, WP_002298573.1, UK3_RS04790, UK3_RS05115